AGORA2 Akkermansia sp KLE1798: Aminosugar metabolism
Organism: Akkermansia sp KLE1798
12 reactions and 22 genes.

reaction | equation | compartment | EC | gene rule | PMID
Phosphoacetylglucosamine Mutase | N-acetyl-D-glucosamine 6-phosphate(2-) ⇌ N-Acetyl-D-glucosamine 1-phosphate | cytosol | 5.4.2.3 | - | -
UDP-N-Acetylglucosamine Diphosphorylase | N-Acetyl-D-glucosamine 1-phosphate + H+ + UTP → Diphosphate + UDP-N-acetyl-alpha-D-glucosamine(2-) | cytosol | 2.7.7.23 | HMPREF3039_RS04665 and HMPREF3039_RS04665 | -
UDP-N-Acetylglucosamine 4-Epimerase | UDP-N-acetyl-alpha-D-glucosamine(2-) ⇌ UDP-N-acetyl-D-galactosamine(2-) | cytosol | 5.1.3.7 | HMPREF3039_RS07235 or HMPREF3039_RS08975 | -
UDP-N-acetylglucosamine acyltransferase | (R)-3-Hydroxytetradecanoyl-[acyl-carrier protein] + UDP-N-acetyl-alpha-D-glucosamine(2-) ⇌ acyl carrier protein + UDP-3-O-(3-hydroxytetradecanoyl)-N-acetylglucosamine | cytosol | 2.3.1.129 | HMPREF3039_RS03680 | -
UDP-N-acetylglucosamine 1-carboxyvinyltransferase (EC 2.5.1.7) | Phosphoenolpyruvate + UDP-N-acetyl-alpha-D-glucosamine(2-) ⇌ phosphate + UDP-N-acetyl-3-O-(1-carboxyvinyl)-D-glucosamine | cytosol | 2.5.1.7 | HMPREF3039_RS00810 | -
N-Acetylneuraminate lyase | N-acetylneuraminate → N-acetyl-D-mannosamine + Pyruvate | cytosol | 4.1.3.3 | HMPREF3039_RS11025 | -
N-Acetylglucosamine 2-Epimerase | N-acetyl-D-glucosamine ⇌ N-acetyl-D-mannosamine | cytosol | 5.1.3.8 | HMPREF3039_RS03405 or HMPREF3039_RS11020 | -
N-Acetylglucosamine-6-Phosphate Deacetylase | N-acetyl-D-glucosamine 6-phosphate(2-) + H2O → Acetate + D-Glucosamine 6-phosphate | cytosol | 3.5.1.25 | HMPREF3039_RS11935 | -
Glucosamine-6-Phosphate Deaminase | D-Glucosamine 6-phosphate + H2O → D-Fructose 6-phosphate + Ammonium | cytosol | 3.5.99.6 | HMPREF3039_RS00670 | -
Hexosaminidase | N,N-diacetylchitobiose + H2O ⇌ 2 N-acetyl-D-glucosamine | cytosol | 3.2.1.52 | HMPREF3039_RS00630 or HMPREF3039_RS10485 or HMPREF3039_RS02535 or HMPREF3039_RS03360 or HMPREF3039_RS02240 or HMPREF3039_RS00745 or HMPREF3039_RS11145 or HMPREF3039_RS10640 or HMPREF3039_RS00900 or HMPREF3039_RS09165 | -
beta-1,4-N-acetylmannosaminyltransferase | UDP-N-acetyl-D-mannosamine + Undecaprenyl diphospho N-acetyl-glucosamine ⇌ N-Acetyl-beta-D-mannosaminyl-1,4-N-acetyl-D- glucosaminyldiphosphoundecaprenol + H+ + UDP | cytosol | 2.4.1.187 | HMPREF3039_RS02800 | -
UDPgalactopyranose mutase | UDP-D-galactose(2-) → UDP-D-galacto-1,4-furanose | cytosol | 5.4.99.9 | HMPREF3039_RS07230 | -